NP_bin_55_pep (JianfengLiu1/Biohydrogen_GEMs_iMeta): Purine metabolism
Organism: an organism or community that the file does not name
7 reactions and 5 genes.
The model file names no subsystems; reactions are grouped by the subsystem or pathway that their identifiers have in BiGG, VMH, KEGG or MetaCyc, so a group may be only a fragment of its pathway.

- DGDP + H+ + Phosphoenolpyruvate => DGTP + Pyruvate in the cytosol. DGTP:pyruvate 2-O-phosphotransferase, cytosol (EC 2.7.1.40), encoded by NP_bin_55_GM000353.
- ATP + Deoxyadenosine => ADP + DAMP + H+ in the cytosol. Deoxyadenosine kinase (EC 2.7.1.145, 2.7.1.74, 2.7.1.76), encoded by NP_bin_55_GM001123.
- ATP + Deoxyguanosine => ADP + DGMP + H+ in the cytosol. Deoxyguanosine kinase (EC 2.7.1.113, 2.7.1.145, 2.7.1.74), encoded by NP_bin_55_GM000498.
- ATP + GTP + 6 H+ => AMP + PppGpp in the cytosol. GDPDPKE, encoded by NP_bin_55_GM000764.
- H2O + PppGpp => GTP + 7 H+ + Diphosphate in the cytosol. PPGPPDPE, encoded by NP_bin_55_GM000764.
- ATP + IDP <=> ADP + ITP in the cytosol. Nucleoside diphosphate kinase  ATPIDP (EC 2.7.4.6), encoded by NP_bin_55_GM001051.
- DADP + H+ + Phosphoenolpyruvate => DATP + Pyruvate in the cytosol. DATP:pyruvate O2-phosphotransferase Purine metabolism EC:2.7.1.40, encoded by NP_bin_55_GM000353.

Genes: NP_bin_55_GM000353, NP_bin_55_GM001123, NP_bin_55_GM000498, NP_bin_55_GM000764, NP_bin_55_GM001051